One subsystem of vanAB_iNovo (GLBRC/iNovo), a genome-scale metabolic model of an organism or community that the file does not name: 38 reactions and 12 genes.
The model file names no subsystems; reactions are grouped by the subsystem or pathway that their identifiers have in BiGG, VMH, KEGG or MetaCyc, so a group may be only a fragment of its pathway.

1. acetyl-CoA:carbon-dioxide ligase (ADP-forming)
   ATP + Acetyl-CoA + Bicarbonate + H+ → ADP + Orthophosphate + Malonyl-CoA  (cytosol)
   Genes: Saro_1300 or Saro_1860 or Saro_1861 or Saro_1903 or Saro_2078 or Saro_2079

2. Malonyl-CoA:[acyl-carrier-protein] S-malonyltransferase
   Malonyl-CoA + Acyl-carrier protein → CoA + Malonyl-[acp]  (cytosol)
   Genes: unknown gene

3. dodecanoyl-[acyl-carrier-protein]:malonyl-[acyl-carrier-protein] C-acyltransferase (decarboxylating)
   Dodecanoyl-[acyl-carrier protein] + Malonyl-[acp] → 3-Oxotetradecanoyl-[acp] + CO2 + Acyl-carrier protein  (cytosol)
   Genes: IMGdownFabF

4. Octanoic acid generation
   Octanoyl-[acp] + H2O ⇌ Acyl-carrier protein + octanoic acid  (cytosol)
   Genes: unknown gene

5. (3R)-3-hydroxytetradecanoyl-[acyl-carrier-protein]:NADP+ oxidoreductase
   (3R)-3-Hydroxytetradecanoyl-[acyl-carrier protein] + NADP+ ⇌ 3-Oxotetradecanoyl-[acp] + NADPH + H+  (cytosol)
   Genes: IMGdownFabG

6. butyryl-[acyl-carrier protein] malonyl-[acyl-carrier-protein] C-acyltransferase (decarboxylating)
   Butyryl-[acp] + Malonyl-[acp] → 3-Oxohexanoyl-[acp] + CO2 + Acyl-carrier protein  (cytosol)
   Genes: IMGdownFabF

7. (3R)-3-hydroxyhexanoyl-[acyl-carrier-protein]:NADP+ oxidoreductase
   (R)-3-Hydroxyhexanoyl-[acp] + NADP+ ⇌ 3-Oxohexanoyl-[acp] + NADPH + H+  (cytosol)
   Genes: IMGdownFabG

8. hexanoyl-[acyl-carrier protein]:malonyl-[acyl-carrier-protein] C-acyltransferase (decarboxylating)
   Hexanoyl-[acp] + Malonyl-[acp] → 3-Oxooctanoyl-[acp] + CO2 + Acyl-carrier protein  (cytosol)
   Genes: IMGdownFabF

9. (3R)-3-hydroxyoctanoyl-[acyl-carrier-protein]:NADP+ oxidoreductase
   (3R)-3-Hydroxyoctanoyl-[acyl-carrier protein] + NADP+ ⇌ 3-Oxooctanoyl-[acp] + NADPH + H+  (cytosol)
   Genes: IMGdownFabG

10. Octanoyl-[acyl-carrier protein]:malonyl-[acyl-carrier-protein] C-acyltransferase (decarboxylating)
   Octanoyl-[acp] + Malonyl-[acp] → 3-Oxodecanoyl-[acp] + CO2 + Acyl-carrier protein  (cytosol)
   Genes: IMGdownFabF

11. 3R)-3-hydroxydecanoyl-[acyl-carrier-protein]:NADP+ oxidoreductase
   (3R)-3-Hydroxydecanoyl-[acyl-carrier protein] + NADP+ ⇌ 3-Oxodecanoyl-[acp] + NADPH  (cytosol)
   Genes: IMGdownFabG

12. Decanoyl-[acyl-carrier protein]:malonyl-[acyl-carrier-protein] C-acyltransferase (decarboxylating)
   Decanoyl-[acp] + Malonyl-[acp] → 3-Oxododecanoyl-[acp] + CO2 + Acyl-carrier protein  (cytosol)
   Genes: IMGdownFabF

13. (3R)-3-hydroxydodecanoyl-[acyl-carrier-protein]:NADP+ oxidoreductase
   (R)-3-Hydroxydodecanoyl-[acp] + NADP+ ⇌ 3-Oxododecanoyl-[acp] + NADPH + H+  (cytosol)
   Genes: IMGdownFabG

14. Tetradecanoyl-[acyl-carrier protein]:malonyl-[acyl-carrier-protein] C-acyltransferase (decarboxylating)
   Tetradecanoyl-[acp] + Malonyl-[acp] → 3-Oxohexadecanoyl-[acp] + Acyl-carrier protein  (cytosol)
   Genes: IMGdownFabF

15. (3R)-3-hydroxypalmitoyl-[acyl-carrier-protein]:NADP+ oxidoreductase
   (3R)-3-Hydroxyhexadecanoyl-[acyl-carrier protein] + NADP+ ⇌ 3-Oxohexadecanoyl-[acp] + NADPH + H+  (cytosol)
   Genes: IMGdownFabG

16. oxostearoyl-acp formation
   Hexadecanoyl-[acp] + Malonyl-[acp] → 3-Oxooctadecanoyl-[acp] + Acyl-carrier protein + CO2  (cytosol)
   Genes: IMGdownFabF

17. oxostearoyl-acp reduction
   3-Oxooctadecanoyl-[acp] + NADPH + H+ ⇌ (R)-3-Hydroxyoctadecanoyl-[acp] + NADP+  (cytosol)
   Genes: IMGdownFabG

18. hydroxyoctadecanoyl-asp hydrolase
   (R)-3-Hydroxyoctadecanoyl-[acp] ⇌ (2E)-Octadecenoyl-[acp] + H2O  (cytosol)
   Genes: IMGdownFabZ

19. octadecanoyl-[acp]:NAD+ trans-2-oxidoreductase
   (2E)-Octadecenoyl-[acp] + NADH + H+ ⇌ Octadecanoyl-[acyl-carrier protein] + NAD+  (cytosol)
   Genes: IMGdownFabIFabK

20. octadecanoyl-[acyl-carrier protein] hydrolase
   Octadecanoyl-[acyl-carrier protein] + H2O → Acyl-carrier protein + Octadecanoic acid  (cytosol)
   Genes: IMGdownFASN

21. acetyl-CoA malonyl-[acyl-carrier protein] C-acetyltransferase (decarboxylating)
   Acetyl-CoA + Malonyl-[acp] → Acetoacetyl-[acyl-carrier protein] + CoA + CO2  (cytosol)
   Genes: IMGdownFabH

22. (3R)-3-hydroxybutanoyl-[acyl-carrier protein] NADP+ oxidoreductase
   (3R)-3-Hydroxybutanoyl-[acyl-carrier protein] + NADP+ ⇌ Acetoacetyl-[acyl-carrier protein] + NADPH + H+  (cytosol)
   Genes: IMGdownFabG

23. hexadecanoyl-[acyl-carrier protein] hydrolase
   Hexadecanoyl-[acp] + H2O → Acyl-carrier protein + Hexadecanoic acid  (cytosol)
   Genes: IMGdownFASN

24. (3R)-3-hydroxybutanoyl-[acyl-carrier-protein] hydro-lyase
   (3R)-3-Hydroxybutanoyl-[acyl-carrier protein] ⇌ But-2-enoyl-[acyl-carrier protein] + H2O  (cytosol)
   Genes: IMGdownFabZ

25. butyryl-[acp] NAD+ trans-2-oxidoreductase
   Butyryl-[acp] + NAD+ ⇌ But-2-enoyl-[acyl-carrier protein] + NADH + H+  (cytosol)
   Genes: IMGdownFabIFabK

26. (3R)-3-hydroxydecanoyl-[acyl-carrier-protein] hydro-lyase
   (3R)-3-Hydroxydecanoyl-[acyl-carrier protein] ⇌ trans-Dec-2-enoyl-[acp] + H2O  (cytosol)
   Genes: IMGdownFabZ

27. decanoyl-[acp]:NAD+ trans-2-oxidoreductase
   Decanoyl-[acp] + NAD+ ⇌ trans-Dec-2-enoyl-[acp] + NADH + H+  (cytosol)
   Genes: IMGdownFabIFabK

28. (3R)-3-hydroxyoctanoyl-[acyl-carrier-protein] hydro-lyase
   (3R)-3-Hydroxyoctanoyl-[acyl-carrier protein] ⇌ trans-Oct-2-enoyl-[acp] + H2O  (cytosol)
   Genes: IMGdownFabZ

29. octanoyl-[acp]:NAD+ trans-2-oxidoreductase
   Octanoyl-[acp] + NAD+ ⇌ trans-Oct-2-enoyl-[acp] + NADH + H+  (cytosol)
   Genes: IMGdownFabIFabK

30. (3R)-3-hydroxypalmitoyl-[acyl-carrier-protein] hydro-lyase
   (3R)-3-Hydroxyhexadecanoyl-[acyl-carrier protein] ⇌ trans-Hexadec-2-enoyl-[acp] + H2O  (cytosol)
   Genes: IMGdownFabZ

31. hexadecanoyl-[acp]:NAD+ trans-2-oxidoreductase
   Hexadecanoyl-[acp] + NAD+ ⇌ trans-Hexadec-2-enoyl-[acp] + NADH + H+  (cytosol)
   Genes: IMGdownFabIFabK

32. (3R)-3-hydroxytetradecanoyl-[acyl-carrier-protein] hydro-lyase
   (3R)-3-Hydroxytetradecanoyl-[acyl-carrier protein] ⇌ trans-Tetradec-2-enoyl-[acp] + H2O  (cytosol)
   Genes: IMGdownFabZ

33. tetradecanoyl-[acp]:NAD+ trans-2-oxidoreductase
   Tetradecanoyl-[acp] + NAD+ ⇌ trans-Tetradec-2-enoyl-[acp] + NADH + H+  (cytosol)
   Genes: IMGdownFabIFabK

34. dodecanoyl-[acp]:NAD+ trans-2-oxidoreductase
   Dodecanoyl-[acyl-carrier protein] + NAD+ ⇌ trans-Dodec-2-enoyl-[acp] + NADH + H+  (cytosol)
   Genes: IMGdownFabIFabK

35. (3R)-3-hydroxydodecanoyl-[acyl-carrier-protein] hydro-lyase
   (R)-3-Hydroxydodecanoyl-[acp] ⇌ trans-Dodec-2-enoyl-[acp] + H2O  (cytosol)
   Genes: IMGdownFabZ

36. (3R)-3-hydroxybutanoyl-[acyl-carrier-protein] hydro-lyase
   (R)-3-Hydroxyhexanoyl-[acp] ⇌ trans-Hex-2-enoyl-[acp] + H2O  (cytosol)
   Genes: IMGdownFabZ

37. hexanoyl-[acp]:NAD+ trans-2-oxidoreductase
   Hexanoyl-[acp] + NAD+ ⇌ trans-Hex-2-enoyl-[acp] + NADH + H+  (cytosol)
   Genes: IMGdownFabIFabK

38. tetradecanoyl-[acyl-carrier protein] hydrolase
   Tetradecanoyl-[acp] + H2O → Acyl-carrier protein + Tetradecanoic acid  (cytosol)
   Genes: IMGdownFASN

Subsystem: Fatty acid biosynthesis